One subsystem of AGORA2 Salmonella enterica subsp enterica serovar Javiana str GA MM04042433, a genome-scale metabolic model of Salmonella enterica subsp enterica serovar Javiana str GA MM04042433, version 2.01: 6 reactions and 15 genes.

- D-Glucose 1-phosphate + GTP + H+ → GDP-glucose + Diphosphate in the cytosol. GTP:alpha-D-glucose-1-phosphate guanylyltransferase, encoded by WP_000011578.1 or SEEJ0720_RS29640.
- CDP-3,6-dideoxy-D-glucose ⇌ CDP-3,6-dideoxy-D-mannose in the cytosol. CDP-3,6-dideoxy-D-glucose 2-epimerase, encoded by SEEJ0720_RS37255 or WP_000866685.1.
- ADP + D-Glucose 1-phosphate + H+ ⇌ ADP alpha-D-glucoside(2-) + phosphate in the cytosol. ADP:glucose-1-phosphate adenylyltransferase, encoded by WP_001528082.1.
- dTTP + D-Glucose 1-phosphate + H+ → dTDP-glucose(2-) + Diphosphate in the cytosol. Glucose-1-Phosphate Thymidylyltransferase (EC 2.7.7.24), encoded by WP_000676080.1 or SEEJ0720_RS37800 or SEEJ0720_RS37270. MetaNetX MNXR69063.
- dTDP-glucose(2-) → dTDP-4-dehydro-6-deoxy-alpha-D-glucose(2-) + H2O in the cytosol. DTDPglucose 4, 6-Dehydratase (EC 4.2.1.46), encoded by SEEJ0720_RS37265 or WP_000822153.1 or WP_000697846.1 or SEEJ0720_RS37835 or SEEJ0720_RS37790. MetaNetX MNXR5009.
- ATP + alpha-D-Ribose 5-phosphate ⇌ ADP + H+ + D-Ribose 1,5-bisphosphate in the cytosol. ATP:D-ribose-5-phosphate 1-phosphotransferase, encoded by SEEJ0720_RS40185 or WP_000068097.1.

Subsystem: Nucleotide sugar metabolism